Fructose and mannose metabolism in Prevotella pallens ATCC 700821
Subsystem of Prevotella_pallens_ATCC_700821 (opencobra/cobratoolbox), a genome-scale metabolic model of Prevotella pallens ATCC 700821. It holds 10 reactions and 13 genes.

1. D-Fructose 1-phosphate D-glyceraldehyde-3-phosphate-lyase (FBA2), EC 4.1.2.13
   D-Fructose 1-phosphate ⇌ D-Glyceraldehyde + Dihydroxyacetone phosphate  (cytosol)
   Genes: g.28900.CDS.1407

2. triokinase (TRIOK), EC 2.7.1.28
   ATP + D-Glyceraldehyde → proton + ADP + Glyceraldehyde 3-phosphate  (cytosol)
   Genes: g.28900.CDS.290

3. mannose-1-phosphate guanylyltransferase (GDP) (MAN1PT2), EC 2.7.7.22
   proton + GDP + D-Mannose 1-phosphate → hydrogenphosphate + GDP-alpha-D-mannose(2-)  (cytosol)
   Genes: (g.28900.CDS.745 or g.28900.CDS.1516) or (g.28900.CDS.745 or g.28900.CDS.1516)

4. GDP-D-mannose dehydratase (GMAND), EC 4.2.1.47
   GDP-alpha-D-mannose(2-) → Water + GDP-4-dehydro-6-deoxy-alpha-D-mannose(2-)  (cytosol)
   Genes: g.28900.CDS.1191

5. GDP-L-fucose synthase (GFUCS), EC 1.1.1.271
   proton + Nicotinamide adenine dinucleotide phosphate - reduced + GDP-4-dehydro-6-deoxy-alpha-D-mannose(2-) → Nicotinamide adenine dinucleotide phosphate + GDP-L-fucose(2-)  (cytosol)
   Genes: g.28900.CDS.1672

6. phosphomannomutase (PMANM), EC 5.4.2.8
   D-Mannose 1-phosphate ⇌ D-Mannose 6-phosphate  (cytosol)
   Genes: g.28900.CDS.1699 or g.28900.CDS.2516

7. mannose-6-phosphate isomerase (MAN6PI), EC 5.3.1.8
   D-Mannose 6-phosphate ⇌ D-Fructose 6-phosphate  (cytosol)
   Genes: g.28900.CDS.989

8. UTP:D-fructose-6-phosphate 1-phosphotransferase EC:2.7.1.11 (r0191)
   UTP + D-Fructose 6-phosphate → proton + UDP + D-Fructose 1,6-bisphosphate  (cytosol)
   Genes: g.28900.CDS.2114 or g.28900.CDS.1978

9. xylose isomerase (XYLI2), EC 5.3.1.5
   D-glucose ⇌ D-Fructose  (cytosol)
   Genes: g.28900.CDS.1580

10. hexokinase (D-fructose:ATP) (HEX7), EC 2.7.1.1, 2.7.1.4
   ATP + D-Fructose → proton + ADP + D-Fructose 6-phosphate  (cytosol)
   Genes: g.28900.CDS.188

Genes: g.28900.CDS.1407, g.28900.CDS.1672, g.28900.CDS.1191, g.28900.CDS.188, g.28900.CDS.745, g.28900.CDS.1516, g.28900.CDS.989, g.28900.CDS.1699, g.28900.CDS.2516, g.28900.CDS.290, g.28900.CDS.1580, g.28900.CDS.2114, g.28900.CDS.1978